One subsystem of 400673.7 (emmamglass/PATHGENN), a genome-scale metabolic model of Legionella pneumophila str. Corby: 21 reactions and 33 genes.
The model file names no subsystems; reactions are grouped by the subsystem or pathway that their identifiers have in BiGG, VMH, KEGG or MetaCyc, so a group may be only a fragment of its pathway.
Gene identifiers with a prefix, such as hgn:E6W36_08880, appear to be sequence matches in KEGG and can belong to other species.

1. 2-Oxosuccinamate amidohydrolase, EC 3.5.1.-, 3.5.1.3
   2-Oxosuccinamate + H2O <-> NH3 + Oxaloacetate  (cytosol)
   Genes: hgn:E6W36_08880

2. 2-oxoglutarate-glutamate aminotransferase, EC 2.6.1.1
   2-Oxoglutarate + L-Aspartate <-> L-Glutamate + Oxaloacetate  (cytosol)
   Genes: lpc:LPC_1936 or lpc:LPC_0093

3. Gaba Transaminase, EC 2.6.1.19
   GABA + 2-Oxoglutarate <-> 4-Oxobutanoate + L-Glutamate  (cytosol)
   Genes: lpc:LPC_0315

4. Glucosamine--Fructose-6-Phosphate Aminotransferase (Isomerizing), EC 2.6.1.16
   L-Glutamine + D-fructose-6-phosphate <-> D-Glucosamine phosphate + L-Glutamate  (cytosol)
   Genes: lpc:LPC_3120 or bprl:CL2_10100 or cceu:CBR64_13700 or red:roselon_00100 or bav:BAV0087

5. ALT, EC 2.6.1.2
   2-Oxoglutarate + L-Alanine <-> Pyruvate + L-Glutamate  (cytosol)
   Genes: lhk:LHK_02491

6. L-Alanine:NAD+ oxidoreductase (deaminating), EC 1.4.1.1
   H2O + NAD + L-Alanine <-> NADH + NH3 + Pyruvate + H+  (cytosol)
   Genes: lph:LPV_1061

7. L-Glutamate:NAD+ oxidoreductase (deaminating), EC 1.4.1.2, 1.4.1.3, 1.4.1.4
   H2O + NAD + L-Glutamate <-> NADH + NH3 + 2-Oxoglutarate + H+  (cytosol)
   Genes: lpc:LPC_0322 or lpc:LPC_1006

8. GOGAT, EC 1.4.1.13
   NADP + 2 L-Glutamate <-> NADPH + 2-Oxoglutarate + L-Glutamine + H+  (cytosol)
   Genes: cex:CSE_04160

9. Glutamate Dehydrogenase 2, EC 1.4.1.3, 1.4.1.4
   H2O + NADP + L-Glutamate <-> NADPH + NH3 + 2-Oxoglutarate + H+  (cytosol)
   Genes: cex:CSE_04160 or lpc:LPC_2234

10. 2-Oxoglutaramate amidohydrolase, EC 3.5.1.-, 3.5.1.111, 3.5.1.3
   2-Oxoglutaramate + H2O <-> NH3 + 2-Oxoglutarate  (cytosol)
   Genes: hgn:E6W36_08880

11. GLUN, EC 3.5.1.2, 3.5.1.38, 6.3.5.4
   H2O + L-Glutamine -> NH3 + L-Glutamate  (cytosol)
   Genes: brad:BF49_6747 or haxi:HAALTHF_04080n or lpc:LPC_0319 or lpc:LPC_1507 or metg:HT051_07645 or lpo:LPO_2901

12. Glutamate-Ammonia Ligase, EC 6.3.1.2
   ATP + NH3 + L-Glutamate -> ADP + Phosphate + L-Glutamine + H+  (cytosol)
   Genes: lpc:LPC_1721 or lpn:lpg1364

13. AS, EC 6.3.5.4
   H2O + ATP + L-Aspartate + L-Glutamine -> PPi + AMP + L-Glutamate + 2 H+ + L-Asparagine  (cytosol)
   Genes: lpc:LPC_3262

14. (S)-1-Pyrroline-5-Carboxylate:Nadp+ Oxidoreductase, EC 1.5.1.12
   2 H2O + NADP + 1-Pyrroline-5-carboxylate <-> NADPH + L-Glutamate + H+  (cytosol)
   Genes: lpn:lpg1696

15. 1-Pyrroline-5-Carboxylate Dehydrogenase, EC 1.5.1.12
   2 H2O + NAD + 1-Pyrroline-5-carboxylate <-> NADH + L-Glutamate + H+  (cytosol)
   Genes: lpn:lpg1696

16. ASNN, EC 3.5.1.1, 3.5.1.38
   L-Asparagine + H2O -> NH3 + L-Aspartate  (cytosol)
   Genes: lpc:LPC_3159

17. L-ASPARTATE-OXIDASE-RXN, EC 1.4.3.16, 1.4.3.2
   H2O + O2 + L-Aspartate -> NH3 + H2O2 + Oxaloacetate  (cytosol)
   Genes: lpm:LP6_2202

18. ARGSS, EC 6.3.4.5
   ATP + L-Aspartate + Citrulline -> PPi + AMP + 2 H+ + L-Argininosuccinate  (cytosol)
   Genes: lpc:LPC_2852

19. 2-(Nomega-L-arginino)succinate arginine-lyase (fumarate-forming), EC 4.3.2.1
   L-Argininosuccinate <-> L-Arginine + Fumarate  (cytosol)
   Genes: sbf:JCM31447_02640 or lpc:LPC_2851 or sxi:SXIM_52650

20. Succinate-Semialdehyde Dehydrogenase (Nad(P)+), EC 1.2.1.16, 1.2.1.79
   H2O + NADP + 4-Oxobutanoate <-> NADPH + Succinate + 2 H+  (cytosol)
   Genes: lpa:lpa_02300 or mev:Metev_2231

21. Succinate-semialdehyde dehydrogenase, EC 1.2.1.16, 1.2.1.24
   H2O + NAD + 4-Oxobutanoate <-> NADH + Succinate + 2 H+  (cytosol)
   Genes: lpa:lpa_02300 or mev:Metev_2231

Genes: lpc:LPC_0315, lpc:LPC_3120, bprl:CL2_10100, cceu:CBR64_13700, red:roselon_00100, bav:BAV0087, brad:BF49_6747, haxi:HAALTHF_04080n, lpc:LPC_0319, lpc:LPC_1507, metg:HT051_07645, lpo:LPO_2901, lhk:LHK_02491, lpc:LPC_0322, lpc:LPC_1006, lpm:LP6_2202, sbf:JCM31447_02640, lpc:LPC_2851, sxi:SXIM_52650, lpc:LPC_1721, lpn:lpg1364, cex:CSE_04160, lpc:LPC_2234, lpc:LPC_1936, lpc:LPC_0093, lpa:lpa_02300, mev:Metev_2231, hgn:E6W36_08880, lph:LPV_1061, lpn:lpg1696, lpc:LPC_2852, lpc:LPC_3159, lpc:LPC_3262

Subsystem: Alanine, aspartate and glutamate metabolism